# Cardiolipin Biosynthesis CL(18:1(11Z)/16:1(9Z)/18:1(9Z)/16:0) (SMP0069925, PW070939)

Organism: Mus musculus
Category: Metabolic
Propagated by homology from PW029343

## Summary
Cardiolipin (CL) is an important component of the inner mitochondrial membrane where it constitutes about 20% of the total lipid composition. It is essential for the optimal function of numerous enzymes that are involved in mitochondrial energy metabolism (Wikipedia). Cardiolipin biosynthesis occurs mainly in the mitochondria, but there also exists an alternative synthesis route for CDP-diacylglycerol that takes place in the endoplasmic reticulum. This second route may supplement this pathway. All membrane-localized enzymes are coloured dark green in the image. First, dihydroxyacetone phosphate (or glycerone phosphate) from glycolysis is used by the cytosolic enzyme glycerol-3-phosphate dehydrogenase [NAD(+)] to synthesize sn-glycerol 3-phosphate. Second, the mitochondrial outer membrane enzyme glycerol-3-phosphate acyltransferase esterifies an acyl-group to the sn-1 position of sn-glycerol 3-phosphate to form 1-acyl-sn-glycerol 3-phosphate (lysophosphatidic acid or LPA). Third, the enzyme 1-acyl-sn-glycerol-3-phosphate acyltransferase converts LPA into phosphatidic acid (PA or 1,2-diacyl-sn-glycerol 3-phosphate) by esterifying an acyl-group to the sn-2 position of the glycerol backbone. PA is then transferred to the inner mitochondrial membrane to continue cardiolipin synthesis. Fourth, magnesium-dependent phosphatidate cytidylyltransferase catalyzes the conversion of PA into CDP-diacylglycerol. Fifth, CDP-diacylglycerol--glycerol-3-phosphate 3-phosphatidyltransferase synthesizes phosphatidylglycerophosphate (PGP). Sixth, phosphatidylglycerophosphatase and protein-tyrosine phosphatase dephosphorylates PGP to form phosphatidylglycerol (PG). Last, cardiolipin synthase catalyzes the synthesis of cardiolipin by transferring a phosphatidyl group from a second CDP-diacylglycerol to PG. It requires a divalent metal cation cofactor.

## Reactions and transport
1. NADH + Dihydroxyacetone phosphate + Hydrogen Ion => NAD + Glycerol 3-phosphate; catalyst: Glycerol-3-phosphate dehydrogenase [NAD(+)], cytoplasmic (Gpd1)
2. Glycerol 3-phosphate + cis-Vaccenoyl-CoA => Coenzyme A + LPA(18:1(11Z)/0:0); catalyst: Glycerol-3-phosphate acyltransferase 1, mitochondrial (Gpam)
3. Palmitoleyl-CoA + LPA(18:1(11Z)/0:0) => Coenzyme A + PA(18:1(11Z)/16:1(9Z)); catalyst: 1-acyl-sn-glycerol-3-phosphate acyltransferase epsilon (Agpat5)
4. Transport: PA(18:1(11Z)/16:1(9Z)) [Mitochondrial Outer Membrane] => PA(18:1(11Z)/16:1(9Z)) [Mitochondrial Inner Membrane]
5. Cytidine triphosphate + PA(18:1(11Z)/16:1(9Z)) => CDP-DG(18:1(11Z)/16:1(9Z)) + Pyrophosphate; catalyst: Phosphatidate cytidylyltransferase 2 (Cds2); EC 2.7.7.41
6. CDP-DG(18:1(11Z)/16:1(9Z)) + Glycerol 3-phosphate => Cytidine monophosphate + PGP(18:1(11Z)/16:1(9Z)); catalyst: CDP-diacylglycerol--glycerol-3-phosphate 3-phosphatidyltransferase, mitochondrial (Pgs1); EC 2.7.8.5
7. Water + PGP(18:1(11Z)/16:1(9Z)) => PG(18:1(11Z)/16:1(9Z)) + Phosphate; catalyst: Phosphatidylglycerophosphatase and protein-tyrosine phosphatase 1 (Ptpmt1)
8. CDP-DG(18:1(9Z)/16:0) + PG(18:1(11Z)/16:1(9Z)) => Cytidine monophosphate + CL(18:1(11Z)/16:1(9Z)/18:1(9Z)/16:0); catalyst: Cardiolipin synthase (CMP-forming) (Crls1)

## Linked pathways
Glycolysis via Dihydroxyacetone phosphate

## Proteins
Glycerol-3-phosphate acyltransferase 1, mitochondrial (Gpam, Q61586); Phosphatidylglycerophosphatase and protein-tyrosine phosphatase 1 (Ptpmt1, Q66GT5); CDP-diacylglycerol--glycerol-3-phosphate 3-phosphatidyltransferase, mitochondrial (Pgs1, Q8BHF7); Phosphatidate cytidylyltransferase 2 (Cds2, Q99L43); 1-acyl-sn-glycerol-3-phosphate acyltransferase epsilon (Agpat5, Q9D1E8); Cardiolipin synthase (CMP-forming) (Crls1, Q80ZM8); Glycerol-3-phosphate dehydrogenase [NAD(+)], cytoplasmic (Gpd1, P13707)

## Metabolites
CDP-DG(18:1(11Z)/16:1(9Z)); CDP-DG(18:1(9Z)/16:0); CL(18:1(11Z)/16:1(9Z)/18:1(9Z)/16:0); Coenzyme A; Cytidine monophosphate; Cytidine triphosphate; Dihydroxyacetone phosphate; Glycerol 3-phosphate; Hydrogen Ion; LPA(18:1(11Z)/0:0); NAD; NADH; PA(18:1(11Z)/16:1(9Z)); PG(18:1(11Z)/16:1(9Z)); PGP(18:1(11Z)/16:1(9Z)); Palmitoleyl-CoA; Phosphate; Pyrophosphate; Water; cis-Vaccenoyl-CoA

## References
PMID 22409430